One subsystem of SRR9221997.asm1 (Gibbons-Lab/2021_microbiome_course_data), a genome-scale metabolic model of an organism or community that the file does not name: 3 reactions and 3 genes.
The model file names no subsystems; reactions are grouped by the subsystem or pathway that their identifiers have in BiGG, VMH, KEGG or MetaCyc, so a group may be only a fragment of its pathway.

- 3-Hydroxypropanal + H+ + NADH ⇌ 1,3-Propanediol + NAD+ in the cytosol. 1,3-propanediol dehydrogenase (EC 1.1.1.202), encoded by k141_81_15.
- 2 H+ [periplasm] + Menaquinone 8 [cytosol] + Succinate [cytosol] → Fumarate [cytosol] + 2 H+ [cytosol] + Menaquinol 8 [cytosol]. Fumarate reductase / succinate dehydrogenase (irreversible) (periplasmic, membrane potential dissipating), encoded by k141_143_6.
- ATP + Phosphate + Pyruvate → AMP + H+ + Phosphoenolpyruvate + Diphosphate in the cytosol. Pyruvate,phosphate dikinase. (EC 2.7.9.1), encoded by k141_166_92.

Subsystem: Central Metabolism